YL58 (AGStecher/OMM12-Resource): D-phenylglycine degradation
Organism: Blautia producta
6 reactions and 2 genes.

1. 4-hydroxybenzaldehyde:NAD+ oxidoreductase (rxn00957_c0), EC 1.2.1.28
   H2O + NAD + p-Hydroxybenzaldehyde ⇌ 2 H+ + NADH + 4-Hydroxybenzoate  (cytosol)
   Genes: QQQ93628_1 or QQQ94016_1
   KEGG R01293; MetaNetX MNXR105209

2. Benzaldehyde:NAD+ oxidoreductase (rxn01032_c0), EC 1.2.1.28
   H2O + NAD + Benzaldehyde ⇌ 2 H+ + NADH + Benzoate  (cytosol)
   Genes: QQQ93628_1
   KEGG R01419, R01486; MetaNetX MNXR96365

3. p-Methylbenzaldehyde:NADP+ oxidoreductase (rxn03601_c0), EC 1.2.1.7
   H2O + NADP + p-Tolualdehyde ⇌ 2 H+ + NADPH + Toluate  (cytosol)
   Genes: QQQ93628_1
   KEGG R05289; MetaNetX MNXR109459

4. rxn03934 (rxn03934_c0), EC 1.2.1.7
   H2O + NADP + o-Tolualdehyde ⇌ 2 H+ + NADPH + o-Toluate  (cytosol)
   Genes: QQQ93628_1
   KEGG R05663; MetaNetX MNXR109745

5. rxn03935 (rxn03935_c0), EC 1.2.1.7
   H2O + NADP + m-Tolualdehyde ⇌ 2 H+ + NADPH + m-toluate  (cytosol)
   Genes: QQQ93628_1
   KEGG R05664; MetaNetX MNXR109746

6. 3-hydroxybenzaldehyde:NAD+ oxidoreductase (rxn07482_c0), EC 1.2.1.28
   H2O + NAD + 3-Hydroxybenzaldehyde ⇌ 2 H+ + NADH + 3-Hydroxybenzoate  (cytosol)
   Genes: QQQ93628_1 or QQQ94016_1
   KEGG R07667; MetaNetX MNXR111262

Genes: QQQ93628_1, QQQ94016_1